One subsystem of AGORA2 Aeromonas hydrophila 187, a genome-scale metabolic model of Aeromonas hydrophila 187, version 2.01: 4 reactions and 2 genes.

1. alpha,beta-Dihydroxyethyl-TPP:formaldehyde glycolaldehydetransferase
   alpha,beta-Dihydroxyethyl-ThDP + formaldehyde <-> glycerone + H+ + Thiamine diphosphate  (cytosol)
   Genes: WP_017783734.1

2. D-Xylulose-5-phosphate:formaldehyde glycolaldehydetransferase
   formaldehyde + D-xylulose 5-phosphate(2-) <-> glycerone + Glyceraldehyde 3-phosphate  (cytosol)
   Genes: WP_017783734.1

3. formaldehyde dehydrogenase, EC 1.1.1, 1.1.1.284
   hydroxymethylglutathione + NAD+ <-> S-formylglutathionate(1-) + H+ + NADH  (cytosol)
   Genes: F880_RS0118565

4. S-(hydroxymethyl)glutathione:NADP+ oxidoreductase, EC 1.1.1.284
   S-(hydroxymethyl)glutathione(1-) + NADP+ <-> S-formylglutathionate(1-) + H+ + NADPH  (cytosol)
   Genes: F880_RS0118565

Genes: WP_017783734.1, F880_RS0118565

Subsystem: Methane metabolism